One subsystem of BiGGr 562_60261, a genome-scale metabolic model of Escherichia coli (genome 562.60261): 331 reactions.
The model file names no subsystems; reactions are grouped by the subsystem or pathway that their identifiers have in BiGG, VMH, KEGG or MetaCyc, so a group may be only a fragment of its pathway.

Boundary reactions, extracellular space, both ways: hydrogenphosphate; carbon dioxide; iron(3+); hydron; manganese(2+); iron(2+); D-glucopyranose; zinc(2+); magnesium(2+); cob(I)alamin(1-); calcium(2+); nickel(2+); copper(2+); selenate; cobalt(2+); water; molybdate; sulfate; ammonium; potassium(1+); sodium(1+); chloride; dioxygen; tungstate; selenite(2-).

Boundary reactions, extracellular space, leaves the system: L-methionine; L-methionine (S)-S-oxide; N-acetyl-D-glucosamine; cellobiose; (R)-carnitine; hypoxanthine; L-isoleucine zwitterion; choline; (S)-lactate; L-leucine zwitterion; D-gluconate; nitrate; L-ornithinium(1+); L-glutamine; L-proline; glycerol; D-mannopyranose; adenine; gamma-aminobutyric acid; acetate; 2-oxoglutarate(2-); L-alanine; L-argininium(1+); L-aspartate(1-); pyruvate; succinate(2-); thymidine; D-ribofuranose; L-tyrosine; cytidine; 2'-deoxycytidine; fumarate(2-); D-glucitol; L-glutamate(1-); guanine; biotinate; 1,4-butanediammonium; spermidine(3+); thymine; xanthosine; 1-(5-hydroxy-2-oxo-2,3-dihydroimidazol-4-yl)urea; uracil; L-valine zwitterion; 7H-xanthine; 2'-deoxyguanosine; aldehydo-L-arabinose; beta-D-fructofuranose; alpha-D-galactose; D-xylopyranose; 2'-deoxyuridine; formate; glycine; dihydrogen; L-lysinium(1+); L-serine; thiamine(1+); L-tryptophan zwitterion; 2'-deoxyinosine; FMN; glutathione disulfide(2-); trimethylamine N-oxide; acetaldehyde; melibiose; sucrose; alpha,alpha-trehalose; palmitoleate; (R)-lactate; myristoleate; hydrogen sulfide; glutathionate(1-); meso-2,6-diaminopimelic acid dizwitterion; N-acetyl-beta-neuraminate; adenosine 5'-monophosphate(2-); dihydroxyacetone; alpha-L-fucose; D-Methionine; L-tartrate(2-); taurine; Maltopentaose; D-glyceraldehyde; D-glucopyranuronate; NMN(-); carbamimidic acid; beta-D-fructofuranose 6-phosphate(2-); L-rhamnopyranose; tetradecanoate; glycolate; D-glucopyranose 6-phosphate(2-); 2-dehydro-3-deoxy-D-gluconate; S-methyl-L-methionine; galactarate(2-); L-idonate; 3H-indole; trans-3-coumarate; acetoacetate; N-acetyl-D-mannosamine; aldehydo-D-galacturonate; adenosine; inosine; sn-glycerol 3-phosphate(2-); butyrate; lactose; octadecanoate; nicotinate; 2'-deoxyadenosine; D-serine; alpha-D-glucosamine 6-phosphate(1-); cadaverine(2+); oleate; cyanate; D-galactonate; glycine betaine; sulfite; L-ascorbic acid; beta-alanine; agmatinium(2+); myo-inositol hexakisphosphate(12-); hydrogenphosphite; hexanoate; L-lyxopyranose; N-Acetylmuramate; decanoate; aldehydo-D-allose; octanoate; 4-(trimethylammonio)butanoate; L-xylulose; GDP(3-); GTP(4-); trimethylammonium; D-fructofuranuronate; Maltotriose; cobinamide; Aerobactin; Coprogen; methane; cobamamide; propionate; nitric oxide; Flavin adenine dinucleotide oxidized; methanol; Fe(III)dicitrate; Fe(III)hydroxamate; Ferrichrome; Fe-enterobactin; Generic ferrioxamine-Fe-III; 3'-AMP(2-); guanosine 3'-monophosphate(2-); 3'-UMP(2-); D-glycerate; (enterobacterial common antigen)x4 core oligosaccharide lipid A.

Boundary reactions, extracellular space, leaves the system: (R)-malate(2-); mercury(2+); ferroheme b(2-); methanesulfonate; 2',3'-cyclic AMP(1-); 2',3'-cyclic GMP(1-); 2',3'-cyclic UMP(1-); sulfonatoacetate; butane-1-sulfonate; ethanesulfonate; tyraminium; IMP(2-); Fe(III)hydoxamate, unloaded; 2,3-diaminopropionate; cadmium(2+); enterobactin; Ferrichrome minus Fe(III); L-cysteinylglycine zwitterion; N,N'-diacetylchitobiose; guanosine 5'-monophosphate(2-); hydrogen peroxide; uridine 5'-monophosphate(2-); pyridoxaminium(1+); fructosyllysine(1+); Phosphoethanolamine KDO(2)-lipid (A); Hepta-acylated core oligosaccharide lipid A (E. coli); ethanolaminium(1+); hexadecanoate; D-glucarate(2-); D-alanine; D-mannitol; maltose; (R)-pantothenate; L-asparagine; citrate(3-); (S)-malate(2-); nitrite; 2-ammonio-2-deoxy-D-glucopyranose; myo-inositol; L-phenylalanine zwitterion; L-threonine zwitterion; uridine; dodecanoate; D-ribofuranose 5-phosphate(2-); glycerol 2-phosphate(2-); Hepta-acylated KDO(2)-lipid (A); cytidine 5'-monophosphate(2-); Maltohexaose; cytosine; ethanol; glycerophosphatidylethanolamine; phenylacetaldehyde; L-histidine zwitterion; dimethyl sulfoxide; (S)-propane-1,2-diol; 3-phenylpropionate; N-acetyl-alpha-D-glucosamine 1-phosphate(2-); galactitol; 1-phosphonato-alpha-D-glucuronate(3-); O-phosphonato-L-threonine(2-); formaldehyde; pyridoxine; N-acetyl-alpha-D-galactosamine; sulfur dioxide; dimethyl sulfide; N-acetyl-alpha-D-galactosamine 1-phosphate(2-); hydrogen cyanide; O(4)-phosphonatotyrosine(2-); UDP-N-acetyl-alpha-D-glucosamine(2-); UDP-N-acetyl-alpha-D-galactosamine(2-); UDP-alpha-D-glucose(2-); UDP-alpha-D-galactose(2-); UDP-alpha-D-glucuronate(3-); 1,4-alpha-D-glucan; O-phosphonato-L-serine(2-); 5'-xanthylate(2-); 2'-deoxyadenosine 5'-monophosphate(2-); 2'-deoxyinosine 5'-phosphate(2-); isethionate; arsenite(3-); thiocyanate; Ferric 2,3-dihydroxybenzoylserine; Ferroxamine minus Fe(3); choline alfoscerate; sn-glycero-3-phosphoglycerol(1-); 1-(sn-glycero-3-O-phosphonato)-1D-myo-inositol; sn-glycero-3-phosphoserine(1-); 2-phenylethanaminium; 3,4-dihydroxyphenylacetaldehyde; L-cysteine zwitterion; guanosine; orotate; 2-(alpha-D-mannosyl)-D-glycerate; L-methionine (R)-S-oxide; 2'-deoxyguanosine 5'-monophosphate(2-); (4-hydroxyphenyl)acetaldehyde; 3-(3-hydroxyphenyl)propanoate; alpha-D-mannose 6-phosphate(2-); Thiosulfate; dinitrogen oxide; Maltotetraose; D-alanyl-D-alanine zwitterion; dTMP(2-); (R)-lipoic acid; pyridoxal; D-glucopyranose 1-phosphate(2-); L-prolinylglycine zwitterion; beta-D-galactose; dUMP(2-); (R)-propane-1,2-diol; superoxide; alpha-D-galactose 1-phosphate(2-); 2'-deoxycytosine 5'-monophosphate(2-); 2',3'-cyclic CMP(1-); 3'-CMP(2-); 7H-purine-2,6,8-triol; shikimate; Coprogen unloaded (no Fe(III)); silver(1+); D-cysteine zwitterion; O-acetyl-L-serine; copper(1+); aerobactinate(3-); dopaminium(1+); D-tartrate(2-); L-galactonate; L-homoserine; (S)-carnitine; L-alanine-D-glutamate-meso-2,6-diaminoheptanedioate-D-alanine; 5-dehydro-D-gluconate; L-alanine-D-glutamate-meso-2,6-diaminoheptanedioate; psicosyllysine(1+); N-Acetyl-D-glucosamine(anhydrous)N-Acetylmuramic acid; propanal; L-alanyl-D-glutamate(1-); S-methyl-5-thio-D-ribofuranose; L-alanyl-L-glutamate(1-); tetracycline zwitterion; minocycline zwitterion; hydroquinone O-beta-D-glucopyranoside; D-xylonate; (2R,4S)-2-methyltetrahydrofuran-2,3,3,4-tetrol; doxorubicin; 3-sulfopropanediol(1-); caesium(1+); Fusidic acid; methylphosphonate(1-); chloramphenicol; novobiocin; 2-deoxy-D-glucopyranose.

Boundary reactions, extracellular space, leaves the system: 6-sulfo-alpha-D-quinovose(1-); N-(4-aminobenzoyl)-L-glutamate; rifampicin; 1-O-methyl-Beta-D-glucuronate; (-)-quinic acid; 3-hydroxypropionate.

Subsystem: Extracellular exchange